One subsystem of KBase model GCF_000008185.1, a genome-scale metabolic model of Treponema denticola ATCC 35405: 7 reactions and 5 genes.
The model file names no subsystems; reactions are grouped by the subsystem or pathway that their identifiers have in BiGG, VMH, KEGG or MetaCyc, so a group may be only a fragment of its pathway.

1. 2C-methyl-D-erythritol 2,4 cyclodiphosphate dehydratase
   NADH + H+ + 2-C-methyl-D-erythritol2-4-cyclodiphosphate -> H2O + NAD + 1-Hydroxy-2-methyl-2-butenyl 4-diphosphate  (cytosol)
   Genes: ispG [TDE1265]

2. thiazole phosphate synthesis
   ATP + L-Tyrosine + L-Cysteine + 1-deoxy-D-xylulose5-phosphate -> H2O + CO2 + PPi + AMP + L-Alanine + 2 H+ + 4-Methyl-5--2-phosphoethyl-thiazole + 4-Hydroxy-benzylalcohol  (cytosol)
   Genes: TDE_RS11620 [TDE2460] and TDE_RS00515 [TDE0103] and TDE_RS03285 [TDE0679]

3. Cobalt-precorrin-2 C(20)-methyltransferase, EC 2.1.1.151
   S-Adenosyl-L-methionine + 2 H+ + Cobalt-precorrin 2 <-> S-Adenosyl-homocysteine + Cobalt-precorrin 3  (cytosol)
   Genes: TDE_RS12520 [TDE2657]

4. 4-amino-2-methyl-5-phosphomethylpyrimidine synthetase
   H2O + NAD + AIR -> NADH + 2 Formate + 4 H+ + 4-Amino-5-phosphomethyl-2-methylpyrimidine  (cytosol)

5. 2-Methyl-4-amino-5-hydroxymethylpyrimidine diphosphatase
   Phosphate + 2 H+ + 4-Amino-5-phosphomethyl-2-methylpyrimidine -> H2O + 4-Amino-2-methyl-5-diphosphomethylpyrimidine  (cytosol)

6. S-adenosylmethione:2-demethylmenaquinone methyltransferase
   S-Adenosyl-L-methionine + 2-Demethylmenaquinone 8 -> S-Adenosyl-homocysteine + H+ + Menaquinone 8  (cytosol)

7. protoporphyrinogen oxidase (anaerobic), EC 1.3.3.4
   3 Fumarate + ProtoporphyrinogenIX -> 3 Succinate + Protoporphyrin  (cytosol)

Genes: ispG, TDE_RS11620, TDE_RS00515, TDE_RS03285, TDE_RS12520

Subsystem: Cofactor and Prosthetic Group Biosynthesis